AGORA2 Acinetobacter baumannii AB 2008 15 52: Thiamine metabolism
Organism: Acinetobacter baumannii AB 2008 15 52
13 reactions and 16 genes.

reaction | equation | compartment | EC | gene rule | PMID
AHMMPS: 4-amino-5-hydroxymethyl-2-methylpyrimidine synthetase | 5-amino-1-(5-phospho-D-ribosyl)imidazole + H2O → 4-Amino-5-hydroxymethyl-2-methylpyrimidine + glycolaldehyde + 0.5 O2 + phosphate | cytosol | - | B753_RS0107425 | -
HMPK1: hydroxymethylpyrimidine kinase (ATP) | 4-Amino-5-hydroxymethyl-2-methylpyrimidine + ATP → 4-Amino-2-methyl-5-phosphomethylpyrimidine + ADP + H+ | cytosol | 2.7.1.49 | B753_RS0108840 | -
PMPK: phosphomethylpyrimidine kinase | 4-Amino-2-methyl-5-phosphomethylpyrimidine + ATP → 2-Methyl-4-amino-5-hydroxymethylpyrimidine diphosphate + ADP | cytosol | 2.7.4.7 | 1221257.3.1709_18.peg | -
TMPPP: thiamine-phosphate diphosphorylase | 2-Methyl-4-amino-5-hydroxymethylpyrimidine diphosphate + 4-Methyl-5-(2-phosphoethyl)-thiazole + H+ → Diphosphate + Thiamin monophosphate | cytosol | 2.5.1.3 | B753_RS0101475 | -
TMPK: thiamine-phosphate kinase | ATP + Thiamin monophosphate → ADP + Thiamine diphosphate | cytosol | 2.7.4.16 | B753_RS0100470 | -
TMPPP_1: Thiamine-phosphate diphosphorylase | 2-Methyl-4-amino-5-hydroxymethylpyrimidine diphosphate + 4-Methyl-5-[2-(phosphonooxy)ethyl]-1,3-thiazole-2-carboxylate + 2 H+ ⇌ CO2 + Diphosphate + Thiamin monophosphate | cytosol | - | 1221257.3.272_5.peg | -
AMPMS2: 4-amino-2-methyl-5-phosphomethylpyrimidine synthetase | 5-amino-1-(5-phospho-D-ribosyl)imidazole + H2O + NAD+ → 4-Amino-2-methyl-5-phosphomethylpyrimidine + 2 Formate + 3 H+ + NADH | cytosol | - | - | -
AMPMS3: 4-amino-2-methyl-5-phosphomethylpyrimidine synthetase | 5-amino-1-(5-phospho-D-ribosyl)imidazole + S-Adenosyl-L-methionine → 4-Amino-2-methyl-5-phosphomethylpyrimidine + carbon monoxide + 5-Deoxyadenosine + Formate + 2 H+ + L-methionine | cytosol | - | 1221257.3.1436_16.peg | -
GLYO: Glycine oxidase | Glycine + O2 → Hydrogen peroxide + Iminoglycine | cytosol | 1.4.3.19 | 1221257.3.992.peg | -
DXYTST: Thiazole synthase | 1-deoxy-D-xylulose 5-phosphate + Iminoglycine + Thiocarboxy-[ThiS protein] ⇌ 2-[(2R,5Z)-2-Carboxy-4-methylthiazol-5(2H)-ylidene]ethyl phosphate + 2 H2O + H+ + [ThiS protein] | cytosol | - | 1221257.3.3241.peg | -
GLYO1: Glycine oxidase | Glycine + H2O + O2 → glyoxylate + Hydrogen peroxide + Ammonium | cytosol | 1.4.3.19, 1.4.3.3 | B753_RS0105165 | -
HETZK: hydroxyethylthiazole kinase | 4-Methyl-5-(2-hydroxyethyl)-thiazole + ATP → 4-Methyl-5-(2-phosphoethyl)-thiazole + ADP + H+ | cytosol | 2.7.1.50 | B753_RS0107985 | -
THZPSN: thiazole phosphate synthesis | ATP + L-cysteine + 1-deoxy-D-xylulose 5-phosphate + L-tyrosine → 4-Hydroxy-benzyl alcohol + 4-Methyl-5-(2-phosphoethyl)-thiazole + L-alanine + AMP + CO2 + H2O + H+ + Diphosphate | cytosol | - | unknown genes and B753_RS0108530 and B753_RS0116740 and (B753_RS0113845 or B753_RS0109260) and B753_RS0116745 | -

Genes: B753_RS0107425, 1221257.3.1436_16.peg, 1221257.3.3241.peg, 1221257.3.992.peg, B753_RS0105165, B753_RS0107985, B753_RS0108840, 1221257.3.1709_18.peg, B753_RS0108530, B753_RS0116740, B753_RS0113845, B753_RS0109260, B753_RS0116745, B753_RS0100470, B753_RS0101475, 1221257.3.272_5.peg